One subsystem of AA4 (Toepfer-Lab/C7-maize-syncom), a genome-scale metabolic model of an organism or community that the file does not name: 4 reactions and 4 genes.
The model file names no subsystems; reactions are grouped by the subsystem or pathway that their identifiers have in BiGG, VMH, KEGG or MetaCyc, so a group may be only a fragment of its pathway.

reaction | equation | compartment | EC | gene rule | PMID
Beta glucosidase  cellobiose | Cellobiose + H2O -> 2 D-Glucose | extracellular space | 3.2.1.21, 3.2.1.74 | WP_020882721.1 or WP_079232029.1 | -
FORAMD | Formamide + H2O -> Formate + Ammonium | cytosol | 3.5.1.49 | WP_079231184.1 | -
Methyl cis aconitase | 2-Methylcitrate <-> Methylisocitrate | cytosol | - | - | -
Salicin 6 phosphate glucohydrolase | H2O + Salicin 6-phosphate -> 2 Hydroxymethyl phenol + D-Glucose 6-phosphate | cytosol | 3.2.1.86 | WP_020883060.1 | -

Subsystem: Carbohydrates and related molecules